Valine, leucine and isoleucine degradation in an organism or community that the file does not name
Subsystem of bin38.mdl (vicru93/Community-scale-metabolic-modelling-in-AD), a genome-scale metabolic model of an organism or community that the file does not name. It holds 15 reactions and 21 genes.
The model file names no subsystems; reactions are grouped by the subsystem or pathway that their identifiers have in BiGG, VMH, KEGG or MetaCyc, so a group may be only a fragment of its pathway.

1. Propanoyl-CoA:carbon-dioxide ligase (ADP-forming), EC 6.4.1.3
   ATP + Propionyl-CoA + H2CO3 → ADP + Phosphate + H+ + D-methylmalonyl-CoA  (cytosol)
   Genes: bin38.fa_assembly.RAST.CDS.1787

2. Methylmalonyl-CoA epimerase, EC 5.1.99.1
   L-methylmalonyl-CoA ⇌ D-methylmalonyl-CoA  (cytosol)
   Genes: bin38.fa_assembly.RAST.CDS.1386_mRNA and bin38.fa_assembly.RAST.CDS.1386

3. L-Isoleucine:2-oxoglutarate aminotransferase, EC 2.6.1.42
   2-Oxoglutarate + L-Isoleucine ⇌ L-Glutamate + 3MOP  (cytosol)
   Genes: bin38.fa_assembly.RAST.CDS.2253_mRNA and bin38.fa_assembly.RAST.CDS.2253

4. L-Valine:2-oxoglutarate aminotransferase, EC 2.6.1.6, 2.6.1.42
   2-Oxoglutarate + L-Valine ⇌ L-Glutamate + 3-Methyl-2-oxobutanoate  (cytosol)
   Genes: bin38.fa_assembly.RAST.CDS.2253_mRNA and bin38.fa_assembly.RAST.CDS.2253

5. L-Leucine:2-oxoglutarate aminotransferase, EC 2.6.1.67, 2.6.1.6, 2.6.1.42
   2-Oxoglutarate + L-Leucine ⇌ L-Glutamate + 4MOP  (cytosol)
   Genes: bin38.fa_assembly.RAST.CDS.2253_mRNA and bin38.fa_assembly.RAST.CDS.2253

6. rxn07432, EC 1.2.4.4
   TPP + H+ + 4MOP → CO2 + 3-Methyl-1-hydroxybutyl-TPP  (cytosol)
   Genes: bin38.fa_assembly.RAST.CDS.1696 and bin38.fa_assembly.RAST.CDS.1696_mRNA

7. rxn07433, EC 1.2.4.4
   Lipoamide + 3-Methyl-1-hydroxybutyl-TPP ⇌ TPP + S-(3-Methylbutanoyl)-dihydrolipoamide-E  (cytosol)
   Genes: bin38.fa_assembly.RAST.CDS.1696 and bin38.fa_assembly.RAST.CDS.1696_mRNA

8. rxn07431, EC 1.2.4.4
   Lipoamide + 2-Methyl-1-hydroxypropyl-TPP ⇌ TPP + S-(2-Methylpropionyl)-dihydrolipoamide  (cytosol)
   Genes: bin38.fa_assembly.RAST.CDS.1696 and bin38.fa_assembly.RAST.CDS.1696_mRNA

9. rxn07434, EC 1.2.4.4
   TPP + H+ + 3MOP → CO2 + 2-Methyl-1-hydroxybutyl-TPP  (cytosol)
   Genes: bin38.fa_assembly.RAST.CDS.1696 and bin38.fa_assembly.RAST.CDS.1696_mRNA

10. rxn07435, EC 1.2.4.4
   Lipoamide + 2-Methyl-1-hydroxybutyl-TPP ⇌ TPP + S-(2-Methylbutanoyl)-dihydrolipoamide-E  (cytosol)
   Genes: bin38.fa_assembly.RAST.CDS.1696 and bin38.fa_assembly.RAST.CDS.1696_mRNA

11. rxn07430, EC 1.2.4.4
   TPP + H+ + 3-Methyl-2-oxobutanoate → CO2 + 2-Methyl-1-hydroxypropyl-TPP  (cytosol)
   Genes: bin38.fa_assembly.RAST.CDS.1696 and bin38.fa_assembly.RAST.CDS.1696_mRNA

12. (S)-3-Hydroxyisobutyryl-CoA hydro-lyase, EC 4.2.1.17
   H2O + Methacrylyl-CoA ⇌ (S)-3-Hydroxyisobutyryl-CoA  (cytosol)
   Genes: bin38.fa_assembly.RAST.CDS.1443_mRNA and bin38.fa_assembly.RAST.CDS.1070 and bin38.fa_assembly.RAST.CDS.855_mRNA and bin38.fa_assembly.RAST.CDS.1443 and bin38.fa_assembly.RAST.CDS.2284 and bin38.fa_assembly.RAST.CDS.855 and bin38.fa_assembly.RAST.CDS.2284_mRNA and bin38.fa_assembly.RAST.CDS.1070_mRNA

13. (2S,3S)-3-Hydroxy-2-methylbutanoyl-CoA hydro-liase, EC 4.2.1.17
   2-methyl-3-hydroxy-butyryl-CoA ⇌ H2O + Tiglyl-CoA  (cytosol)
   Genes: bin38.fa_assembly.RAST.CDS.1443_mRNA and bin38.fa_assembly.RAST.CDS.1070 and bin38.fa_assembly.RAST.CDS.855_mRNA and bin38.fa_assembly.RAST.CDS.1443 and bin38.fa_assembly.RAST.CDS.2284 and bin38.fa_assembly.RAST.CDS.855 and bin38.fa_assembly.RAST.CDS.2284_mRNA and bin38.fa_assembly.RAST.CDS.1070_mRNA

14. (R)-Methylmalonyl-CoA CoA-carbonylmutase, EC 5.4.99.2
   Succinyl-CoA → L-methylmalonyl-CoA  (cytosol)
   Genes: bin38.fa_assembly.RAST.CDS.2096 and bin38.fa_assembly.RAST.CDS.411_mRNA and bin38.fa_assembly.RAST.CDS.411

15. acetyl-CoA:propanoyl-CoA 2-C-acetyltransferase, EC 2.3.1.16, 2.3.1.9
   Acetyl-CoA + Propionyl-CoA ⇌ CoA + 2-Methylacetoacetyl-CoA  (cytosol)
   Genes: bin38.fa_assembly.RAST.CDS.2101 or (bin38.fa_assembly.RAST.CDS.107 and bin38.fa_assembly.RAST.CDS.107_mRNA)